AGORA 1.03 Neisseria mucosa ATCC 25996: Pentose phosphate pathway
Organism: Neisseria mucosa ATCC 25996
21 reactions and 19 genes.

1. Deoxyribokinase, EC 2.7.1.15
   ATP + 2-deoxy-D-ribose → 2-deoxy-D-ribose 5-phosphate(2-) + ADP + H+  (cytosol)
   Genes: g.2185.peg.2324

2. beta-D-Glucose-6-phosphateNADP+ 1-oxoreductase, EC 1.1.1.363, 1.1.1.49
   beta-D-glucose 6-phosphate + NADP+ ⇌ 6-phospho-D-glucono-1,5-lactone + H+ + NADPH  (cytosol)
   Genes: 546266.6.peg.569

3. Glucose 6-Phosphate Dehydrogenase, EC 1.1.1.363, 1.1.1.49
   D-Glucose 6-phosphate + NADP+ ⇌ 6-phospho-D-glucono-1,5-lactone + H+ + NADPH  (cytosol)
   Genes: 546266.6.peg.569

4. 6-Phosphogluconolactonase, EC 3.1.1.31
   6-phospho-D-glucono-1,5-lactone + H2O → 6-Phospho-D-gluconate + H+  (cytosol)
   Genes: 546266.6.peg.570

5. 6-phosphogluconate dehydratase, EC 4.2.1.12
   6-Phospho-D-gluconate → 2-Dehydro-3-deoxy-D-gluconate 6-phosphate + H2O  (cytosol)
   Genes: 546266.6.peg.568

6. 2-dehydro-3-deoxy-D-gluconate-6-phosphate
   2-Dehydro-3-deoxy-D-gluconate 6-phosphate ⇌ Glyceraldehyde 3-phosphate + pyruvate  (cytosol)
   Genes: 546266.6.peg.565

7. Transaldolase, EC 2.2.1.2
   Glyceraldehyde 3-phosphate + Sedoheptulose 7-phosphate ⇌ D-Erythrose 4-phosphate + D-Fructose 6-phosphate  (cytosol)
   Genes: 546266.6.peg.767

8. Sedoheptulose 1,7-bisphosphate D-glyceraldehyde-3-phosphate-lyase, EC 4.1.2, 4.1.2.13
   Sedoheptulose 1,7-bisphosphate ⇌ Dihydroxyacetone phosphate + D-Erythrose 4-phosphate  (cytosol)
   Genes: g.2185.peg.752

9. Transketolase, EC 2.2.1.1
   D-Erythrose 4-phosphate + D-xylulose 5-phosphate(2-) ⇌ D-Fructose 6-phosphate + Glyceraldehyde 3-phosphate  (cytosol)
   Genes: 546266.6.peg.2284

10. Transketolase, EC 2.2.1.1
   alpha-D-Ribose 5-phosphate + D-xylulose 5-phosphate(2-) ⇌ Glyceraldehyde 3-phosphate + Sedoheptulose 7-phosphate  (cytosol)
   Genes: 546266.6.peg.2284

11. ATPSedoheptulose 7-phosphate 1-phosphotransferase, EC 2.7.1, 2.7.1.11
   ATP + Sedoheptulose 7-phosphate → ADP + H+ + Sedoheptulose 1,7-bisphosphate  (cytosol)
   Genes: g.2185.peg.602

12. Phosphogluconate Dehydrogenase, EC 1.1.1.351, 1.1.1.44
   6-Phospho-D-gluconate + NADP+ → CO2 + NADPH + D-ribulose 5-phosphate(2-)  (cytosol)
   Genes: 546266.6.peg.1863

13. Ribulose 5-Phosphate 3-Epimerase, EC 5.1.3.1
   D-ribulose 5-phosphate(2-) ⇌ D-xylulose 5-phosphate(2-)  (cytosol)
   Genes: g.2185.peg.614 or g.2185.peg.1211

14. Ribose-5-Phosphate Isomerase, EC 5.3.1.6
   alpha-D-Ribose 5-phosphate ⇌ D-ribulose 5-phosphate(2-)  (cytosol)
   Genes: 546266.6.peg.1342 or 546266.6.peg.1590

15. phosphogluconate dehydrogenase, NAD-dependent
   6-Phospho-D-gluconate + NAD+ → CO2 + NADH + D-ribulose 5-phosphate(2-)  (cytosol)
   Genes: g.2185.peg.378

16. gluconokinase, EC 2.7.1.12
   ATP + D-gluconate → 6-Phospho-D-gluconate + ADP + H+  (cytosol)
   Genes: g.2185.peg.1988 or g.2185.peg.1988

17. beta-D-Glucose:quinone 1-oxoreductase (menaquinone)
   beta D-glucose + Menaquinone 8 ⇌ Gluconolactone + Menaquinol 8  (cytosol)
   Genes: 546266.6.peg.2742

18. beta-D-Glucose:quinone 1-oxoreductase (ubiquinone)
   beta D-glucose + Ubiquinone-8 ⇌ Gluconolactone + Ubiquinol-8  (cytosol)
   Genes: 546266.6.peg.2742

19. Phosphopentomutase, EC 5.4.2, 5.4.2.2, 5.4.2.7
   alpha-D-Ribose 1-phosphate ⇌ alpha-D-Ribose 5-phosphate  (cytosol)
   Genes: g.2185.peg.2067

20. Phosphoribosylpyrophosphate Synthetase, EC 2.7.6.1
   ATP + alpha-D-Ribose 5-phosphate ⇌ AMP + H+ + 5-Phospho-alpha-D-ribose 1-diphosphate  (cytosol)
   Genes: g.2185.peg.1996

21. Ribokinase, EC 2.7.1.15
   ATP + D-ribose → ADP + H+ + alpha-D-Ribose 5-phosphate  (cytosol)
   Genes: g.2185.peg.2324